Path2Models BMID000000142044: Arginine and proline metabolism
Organism: Ruthia magnifica subsp. Calyptogena magnifica
23 reactions and 18 genes.
The model assigns no subsystems; reactions are grouped by the KEGG pathway of their KEGG reaction, so a group may be only a fragment of its pathway. Arrows are two-way because the pipeline did not curate directions.

1. 2-(Nomega-L-arginino)succinate arginine-lyase (fumarate-forming) (MNXR782_i), EC 4.3.2.1
   L-argininium(1+) + fumarate(2-) ⇌ (N(omega)-L-arginino)succinate(1-)  (intracellular)
   Genes: Rmag_0784

2. L-Citrulline:L-aspartate ligase (AMP-forming) (MNXR783_i), EC 6.3.4.5
   H(+) + diphosphate(3-) + AMP + (N(omega)-L-arginino)succinate(1-) ⇌ L-citrulline zwitterion + ATP + L-aspartate(1-)  (intracellular)
   Genes: Rmag_0151

3. L-Glutamate:ammonia ligase (ADP-forming) (MNXR32767_i), EC 6.3.1.2
   H(+) + L-glutamine zwitterion + ADP + phosphate ⇌ NH4(+) + ATP + L-glutamate  (intracellular)
   Genes: Rmag_0498

4. acetyl-CoA:L-glutamate N-acetyltransferase (MNXR30582_i), EC 2.1.4.1, 2.3.1.1
   H(+) + CoA + N-acetyl-L-glutamate(2-) ⇌ acetyl-CoA(4-) + L-glutamate  (intracellular)
   Genes: Rmag_0528 or Rmag_0704

5. N2-Acetyl-L-ornithine:2-oxoglutarate aminotransferase (MNXR30610_i), EC 2.6.1.11
   2-oxoglutarate + N(2)-acetyl-L-ornithine zwitterion ⇌ 2-acetamido-5-oxopentanoate + L-glutamate  (intracellular)
   Genes: Rmag_0453

6. N-acetyl-L-glutamate-5-semialdehyde:NADP+ 5-oxidoreductase (phosphrylating) (MNXR571_i), EC 1.2.1.38
   H(+) + N-acetyl-L-gamma-glutamyl phosphate(3-) + NADPH ⇌ 2-acetamido-5-oxopentanoate + NADP(+) + phosphate  (intracellular)
   Genes: Rmag_1061

7. L-Proline:NADP+ 5-oxidoreductase (MNXR55820_i), EC 1.5.1.2
   2 H(+) + (S)-1-pyrroline-5-carboxylate + NADPH ⇌ L-proline + NADP(+)  (intracellular)
   Genes: Rmag_0116

8. trans-4-Hydroxy-L-proline:NADP+ 5-oxidoreductase (MNXR3012_i), EC 1.5.1.12, 1.5.1.2
   H(+) + H(+) + NADPH + 1-pyrroline-3-hydroxy-5-carboxylate ⇌ NADP(+) + trans-4-hydroxy-L-proline zwitterion  (intracellular)
   Genes: Rmag_0116

9. trans-4-Hydroxy-L-proline:NAD+ 5-oxidoreductase (MNXR3011_i), EC 1.5.1.12, 1.5.1.2
   H(+) + H(+) + NADH(2-) + 1-pyrroline-3-hydroxy-5-carboxylate ⇌ NAD(+) + trans-4-hydroxy-L-proline zwitterion  (intracellular)
   Genes: Rmag_0116

10. trans-4-Hydroxy-L-proline:(acceptor) oxidoreductase (MNXR59472_i), EC 1.5.-.-, 1.5.1.12, 1.5.99.8
   H(+) + FADH2 + 1-pyrroline-3-hydroxy-5-carboxylate ⇌ trans-4-hydroxy-L-proline zwitterion + FAD  (intracellular)
   Genes: Rmag_0116

11. L-Proline:NAD+ 5-oxidoreductase (MNXR4062_i), EC 1.5.1.2, 1.5.99.8
   H(+) + H(+) + NADH(2-) + (S)-1-pyrroline-5-carboxylate ⇌ L-proline + NAD(+)  (intracellular)
   Genes: Rmag_0116

12. L-glutamate:NAD+ oxidoreductase (deaminating) (MNXR32818_i), EC 1.4.1.2, 1.4.1.3, 1.4.1.4
   H2O + NAD(+) + L-glutamate ⇌ H(+) + NADH(2-) + NH4(+) + 2-oxoglutarate  (intracellular)
   Genes: Rmag_0425 or Rmag_0871 or Rmag_1018

13. L-erythro-4-hydroxyglutamate:2-oxoglutarate aminotransferase (MNXR59766_i), EC 2.6.1.1, 2.6.1.23
   2-oxoglutarate + 4-hydroxy-L-glutamate(1-) ⇌ L-glutamate + D-4-hydroxy-2-oxoglutarate  (intracellular)
   Genes: Rmag_0425 or Rmag_0469

14. D-Aspartate:2-oxoglutarate aminotransferase (MNXR59767_i), EC 2.6.1.21
   4-hydroxy-L-glutamate(1-) + oxaloacetate ⇌ D-4-hydroxy-2-oxoglutarate + D-aspartate(1-)  (intracellular)
   Genes: Rmag_0469 or Rmag_0425

15. D-4-Hydroxy-2-oxoglutarate glyoxylate-lyase (MNXR56317_i), EC 4.1.1.3, 4.1.2.14, 4.1.3.16
   pyruvate + glyoxylate ⇌ D-4-hydroxy-2-oxoglutarate  (intracellular)
   Genes: Rmag_0847 or Rmag_0848 or Rmag_0849

16. N2-Acetyl-L-ornithine:L-glutamate N-acetyltransferase (MNXR33559_i), EC 2.3.1.35
   L-ornithinium(1+) + N-acetyl-L-glutamate(2-) ⇌ N(2)-acetyl-L-ornithine zwitterion + L-glutamate  (intracellular)
   Genes: Rmag_0704

17. N2-Acetyl-L-ornithine amidohydrolase (MNXR437_i), EC 3.5.1.14, 3.5.1.16
   H2O + N(2)-acetyl-L-ornithine zwitterion ⇌ L-ornithinium(1+) + acetate  (intracellular)
   Genes: Rmag_0704

18. ATP:L-glutamate 5-phosphotransferase (MNXR32778_i), EC 2.7.2.11
   ATP + L-glutamate ⇌ L-gamma-glutamyl phosphate(2-) + ADP  (intracellular)
   Genes: Rmag_0413

19. L-glutamate-5-semialdehyde:NADP+ 5-oxidoreductase (phosphorylating) (MNXR2454_i), EC 1.2.1.41
   H(+) + L-gamma-glutamyl phosphate(2-) + NADPH ⇌ L-glutamic 5-semialdehyde zwitterion + NADP(+) + phosphate  (intracellular)
   Genes: Rmag_0133

20. L-Glutamate:NADP+ oxidoreductase (deaminating) (MNXR33333_i), EC 1.4.1.13, 1.4.1.2, 1.4.1.3, 1.4.1.4
   H2O + NADP(+) + L-glutamate ⇌ H(+) + NH4(+) + 2-oxoglutarate + NADPH  (intracellular)
   Genes: Rmag_0425 or Rmag_0871 or Rmag_1018

21. L-Glutamine amidohydrolase (MNXR32746_i), EC 1.4.1.13, 1.4.7.1, 3.5.1.2, 3.5.1.38, 4.3.3.6, 6.3.5.4, 6.3.5.5
   H2O + L-glutamine zwitterion ⇌ NH4(+) + L-glutamate  (intracellular)
   Genes: Rmag_0498

22. L-proline:(acceptor) oxidoreductase (MNXR56693_i), EC 1.5.99.8
   H(+) + AH2 + (S)-1-pyrroline-5-carboxylate ⇌ L-proline + an oxidized electron acceptor  (intracellular)
   Genes: Rmag_0116

23. ATP:N-acetyl-L-glutamate 5-phosphotransferase (MNXR382_i), EC 2.7.2.8
   ATP + N-acetyl-L-glutamate(2-) ⇌ N-acetyl-L-gamma-glutamyl phosphate(3-) + ADP  (intracellular)
   Genes: Rmag_0232

Genes: Rmag_0151, Rmag_0784, Rmag_0498, Rmag_0528, Rmag_0704, Rmag_0232, Rmag_1061, Rmag_0453, Rmag_0116, Rmag_0425, Rmag_0469, Rmag_0847, Rmag_0848, Rmag_0849, Rmag_0413, Rmag_0133, Rmag_0871, Rmag_1018